One subsystem of blankName (saracardoso/Metabolic_Models), a genome-scale metabolic model of Homo sapiens: 37 reactions and 37 genes.

1. MAR03822, EC 1.5.1.12
   1-pyrroline-5-carboxylate + 2 H2O + NAD+ → glutamate + H+ + NADH  (mitochondria)
   Genes: ALDH4A1

2. MAR03802, EC 1.4.1.3
   AKG + 2 H+ + NADH + NH3 ⇌ glutamate + H2O + NAD+  (mitochondria)
   Genes: GLUD1 or GLUD2
   Evidence: PMID 11254391, 3377777

3. MAR03827, EC 2.6.1.1
   AKG + aspartate ⇌ glutamate + OAA  (mitochondria)
   Genes: GOT2
   Evidence: PMID 3207426, 7499788, 7719646

4. MAR04109, EC 2.6.1.2
   AKG + alanine ⇌ glutamate + pyruvate  (mitochondria)
   Genes: GPT2
   Evidence: PMID 15663181, 2088925, 454616

5. MAR04693, EC 2.6.1.19
   4-aminobutyrate + AKG ⇌ glutamate + succinate semialdehyde  (mitochondria)
   Genes: ABAT

6. MAR04287, EC 1.2.1.16
   H2O + NADP+ + succinate semialdehyde → 2 H+ + NADPH + succinate  (mitochondria)
   Genes: LDHA
   Evidence: PMID 4066712, 7814412

7. MAR04285, EC 1.2.1.24, 1.2.1.16
   H2O + NAD+ + succinate semialdehyde → 2 H+ + NADH + succinate  (mitochondria)
   Genes: ALDH5A1 or KIAA0319
   Evidence: PMID 3190233, 656447, 7616245, 7814412 Closed in the default model.

8. Formation of 4-Hydroxy-Butyrate, EC 2.3.1.9
   H+ + NADH + succinate semialdehyde → NAD+ + 4-Hydroxy-Butyrate  (mitochondria)
   Evidence: PMID 9553943, 3126356

9. MAR04197, EC 2.6.1.15, 2.6.1.63
   glutamine + pyruvate → 2-oxoglutaramate + alanine  (mitochondria)
   Genes: AADAT or KYAT3
   Evidence: PMID 12850267, 1296212, 3003500, 4762917, 4797019, 4822504, 5059882

10. MAR04115, EC 3.5.1.3
   2-oxoglutaramate + H2O → AKG + H+ + NH3  (mitochondria)
   Genes: NIT2
   Evidence: PMID 3003502, 319948, 4436326, 5114531, 894284

11. MAR03804, EC 1.4.1.3
   AKG + 2 H+ + NADPH + NH3 → glutamate + H2O + NADP+  (mitochondria)
   Genes: GLUD1 or GLUD2
   Evidence: PMID 11254391, 3377777 Closed in the default model.

12. MAR03865, EC 2.6.1.1, 2.6.1.7
   3-sulfinoalanine + AKG + H+ → 3-sulfinylpyruvic acid + glutamate  (mitochondria)
   Genes: GOT2

13. MAR06780, EC 2.6.1.5, 2.6.1.57, 2.6.1.1
   AKG + tyrosine → 4-hydroxyphenylpyruvate + glutamate  (mitochondria)
   Genes: GOT2 or TAT

14. MAR03862, EC 3.4.19.5
   asparagine + H2O → aspartate + H+ + NH3  (mitochondria)
   Genes: ASRGL1 or ASPG Closed in the default model.

15. MAR08626
   acetyl-CoA + aspartate → CoA + H+ + N-acetyl-L-aspartate  (mitochondria)
   Genes: ASPNAT Closed in the default model.

16. MAR03870, EC 1.8.1.7
   GSSG + H+ + NADPH → 2 GSH + NADP+  (mitochondria)
   Genes: GSR
   Evidence: PMID 10708558, 10781871, 1154381, 12821209, 237922, 3003504, 31912, 4380255, 6170346, 8981046, 9621574

17. MAR03873, EC 6.3.4.16
   2 ATP + CO2 + H2O + NH3 → 2 ADP + carbamoyl-phosphate + 2 H+ + Pi  (mitochondria)
   Genes: CPS1
   Evidence: PMID 15897806, 175068, 2893372, 3886433, 4347313, 7248316 Closed in the default model.

18. MAR08654, EC 6.3.4.16
   2 ATP + HCO3- + NH3 → 2 ADP + carbamoyl-phosphate + H+ + Pi  (mitochondria)
   Genes: CPS1 Closed in the default model.

19. MAR03892, EC 3.5.1.2, 3.5.1.38
   glutamine + H2O → glutamate + H+ + NH3  (mitochondria)
   Genes: GLS
   Evidence: PMID 11015561, 11130979, 17267261, 6704422

20. MAR04118, EC 1.8.1.7
   GSSG + H+ + NADPH → 2 GSH + NADP+  (cytosol)
   Genes: GSR
   Evidence: PMID 10708558, 10781871, 1154381, 12821209, 237922, 3003504, 31912, 4380255, 6170346, 8981046, 9621574

21. MAR06969, EC 3.5.1.15
   H2O + N-acetyl-L-asparagine → acetate + asparagine  (cytosol)
   Genes: ASPA or ACY3
   Evidence: PMID 10837925, 8252036 Closed in the default model.

22. MAR04172, EC 3.5.1.1, 3.5.1.38
   asparagine + H2O → aspartate + H+ + NH3  (cytosol)
   Genes: ASRGL1 or ASPG
   Evidence: PMID 4311065, 4894450 Closed in the default model.

23. MAR03811, EC 6.3.4.5
   aspartate + ATP + citrulline → AMP + argininosuccinate + H+ + PPi  (cytosol)
   Genes: ASS1
   Evidence: PMID 12055339, 518841, 6194510, 650761, 652976, 7776957

24. MAR03813, EC 4.3.2.1
   arginine + fumarate ⇌ argininosuccinate  (cytosol)
   Genes: ASL or CRCP
   Evidence: PMID 11092456, 12055339

25. MAR03829, EC 2.6.1.1
   AKG + aspartate ⇌ glutamate + OAA  (cytosol)
   Genes: GOT1 or GOT1L1
   Evidence: PMID 3207426, 7499788, 7719646

26. MAR03890, EC 6.3.1.2
   ATP + glutamate + NH3 → ADP + glutamine + Pi  (cytosol)
   Genes: GLUL or LGSN
   Evidence: PMID 11080211, 1356223, 14583610, 16213501, 7595668, 8838581, 9053810

27. MAR09802, EC 3.5.1.2, 3.5.1.38
   glutamine + H2O → glutamate + H+ + NH3  (cytosol)
   Genes: GLS2
   Evidence: PMID 11015561, 11130979, 17267261, 6704422 Closed in the default model.

28. MAR04690, EC 4.1.1.15
   glutamate + H+ → 4-aminobutyrate + CO2  (cytosol)
   Genes: GAD1 or GAD2 Closed in the default model.

29. MAR06970, EC 2.6.1.2
   (S)-2-aminobutanoate + AKG ⇌ 2-oxobutyrate + glutamate  (cytosol)
   Genes: GPT
   Evidence: PMID 6820415

30. MAR03903, EC 6.3.5.4
   aspartate + ATP + glutamine + H2O → AMP + asparagine + glutamate + H+ + PPi  (cytosol)
   Genes: ASNS
   Evidence: PMID 4216348

31. MAR04196, EC 2.6.1.15, 2.6.1.63
   glutamine + pyruvate → 2-oxoglutaramate + alanine  (cytosol)
   Genes: KYAT1
   Evidence: PMID 12850267, 1296212, 3003500, 4762917, 4797019, 4822504, 5059882

32. MAR04114, EC 3.5.1.3
   2-oxoglutaramate + H2O → AKG + H+ + NH3  (cytosol)
   Genes: NIT2
   Evidence: PMID 3003502, 319948, 4436326, 5114531, 894284

33. MAR03899, EC 2.6.1.2
   AKG + alanine → glutamate + pyruvate  (cytosol)
   Genes: GPT
   Evidence: PMID 15663181, 2088925, 454616 Closed in the default model.

34. MAR07642
   D-alanine ⇌ alanine  (cytosol)
   Genes: PLPBP

35. MAR03831, EC 4.3.1.1
   aspartate → fumarate + H+ + NH3  (cytosol)
   Genes: FH Closed in the default model.

36. MAR07641, EC 1.4.3.1
   D-aspartate + H2O + O2 → H+ + H2O2 + NH3 + OAA  (peroxisome)
   Genes: DDO

37. MAR08628, EC 3.5.1.15
   H2O + N-acetyl-L-aspartate → acetate + aspartate  (cytosol)
   Genes: ASPA or ACY3 Closed in the default model.

Genes: GLUD1, GLUD2, ASS1, ASL, CRCP, ALDH4A1, GOT2, GOT1, GOT1L1, FH, ASRGL1, ASPG, GSR, CPS1, GLUL, LGSN, GLS, GLS2, GPT, ASNS, GPT2, NIT2, KYAT1, AADAT, KYAT3, LDHA, GAD1, GAD2, ABAT, TAT, ASPA, ACY3, DDO, PLPBP, ASPNAT, ALDH5A1, KIAA0319

Subsystem: Alanine, aspartate and glutamate metabolism